AGORA2 Bacillus cereus BAG6O 2: Heme synthesis
Organism: Bacillus cereus BAG6O 2
10 reactions and 15 genes.

reaction | equation | compartment | EC | gene rule | PMID
glutamate-1-semialdehyde aminotransferase | L-Glutamate 1-semialdehyde ⇌ 5-Amino-4-oxopentanoate | cytosol | 5.4.3.8 | IEM_RS23715 or IEM_RS09780 | -
Porphobilinogen Synthase | 2 5-Amino-4-oxopentanoate → 2 Water + proton + Porphobilinogen | cytosol | 4.2.1.24 | IEM_RS09785 | -
Hydroxymethylbilane Synthase | Water + 4 Porphobilinogen → Hydroxymethylbilane + 4 Ammonium | cytosol | 2.5.1.61, 4.3.1.8 | IEM_RS09795 | -
Uroporphyrinogen-Iii Synthase | Hydroxymethylbilane → Water + Uroporphyrinogen III | cytosol | 4.2.1.75 | (WP_002112060.1 or IEM_RS09790 or IEM_RS15980) or (WP_002157934.1 or IEM_RS15280) | -
Uroporphyrinogen Decarboxylase (Uroporphyrinogen Iii) | 4 proton + Uroporphyrinogen III → 4 Carbon dioxide + Coproporphyrinogen III | cytosol | 4.1.1.37 | IEM_RS21130 | -
Coproporphyrinogen Oxidase (O2 Required) | Coproporphyrinogen III + 2 proton + O2 → 2 Carbon dioxide + 2 Water + Protoporphyrinogen IX | cytosol | 1.3.3.3 | IEM_RS09095 | -
protoporphyrin hydrolase | 3 O2 + 2 Protoporphyrinogen IX → 6 Water + 2 Protoporphyrin | cytosol | 1.3.3.4 | IEM_RS21120 or IEM_RS00230 | -
Ferrochelatase, Cytosol | Fe2+ + Protoporphyrin → 2 proton + Protoheme | cytosol | - | IEM_RS21125 | -
Heme O synthase | Farnesyl diphosphate + Water + Protoheme → Heme O + Diphosphate | cytosol | 2.5.1.- | IEM_RS07220 | -
uroporphyrinogen decarboxylase (uroporphyrinogen I) | UroporphyrinogenI + 4 proton → 4 Carbon dioxide + Coproporphyrinogen I | cytosol | 4.1.1.37 | IEM_RS21130 | -

Genes: IEM_RS09095, IEM_RS21125, IEM_RS23715, IEM_RS09780, IEM_RS07220, IEM_RS09795, IEM_RS09785, IEM_RS21120, IEM_RS00230, WP_002112060.1, IEM_RS09790, IEM_RS15980, WP_002157934.1, IEM_RS15280, IEM_RS21130